model_1 (rafaefarrukh/BSc_Thesis): Central Metabolism
Organism: an organism or community that the file does not name
4 reactions and 7 genes.
The model file names no subsystems; reactions are grouped by the subsystem or pathway that their identifiers have in BiGG, VMH, KEGG or MetaCyc, so a group may be only a fragment of its pathway.

1. 1,3-propanediol dehydrogenase (13PPDH), EC 1.1.1.202
   3-Hydroxypropanal + H+ + NADH ⇌ 1,3-Propanediol + NAD+  (cytosol)
   Genes: BHNFPM_00795
   Rhea 23188, 23189; KEGG R03119; MetaNetX MNXR94691

2. Isobutyryl-CoA mutase (IBTMr), EC 5.4.99.13
   Butanoyl-CoA ⇌ Isobutyryl-CoA  (cytosol)
   Genes: BHNFPM_04188
   Rhea 13141, 13142; KEGG R01181; MetaNetX MNXR100777

3. Inositol 2-dehydrogenase (INS2D), EC 1.1.1.18
   Myo-Inositol + NAD+ → 2-Inosose + H+ + NADH  (cytosol)
   Genes: BHNFPM_01529 or BHNFPM_01530 or BHNFPM_02396
   Rhea 16949, 16950; KEGG R01183; MetaNetX MNXR100842

4. 3-oxoacid CoA-transferase (Succinyl-CoA: acetoacetate) (OCOAT1), EC 2.8.3.5
   Acetoacetate + Succinyl-CoA ⇌ Acetoacetyl-CoA + Succinate  (cytosol)
   Genes: BHNFPM_02791 or (BHNFPM_02791 and BHNFPM_02792)
   Rhea 25480, 25481; KEGG R00410; MetaNetX MNXR102148

Genes: BHNFPM_00795, BHNFPM_04188, BHNFPM_01529, BHNFPM_01530, BHNFPM_02396, BHNFPM_02791, BHNFPM_02792